ModelinRefCondition_fmettrna (SystemsBioinformatics/cbmpy): Oxidative Phosphorylation
Organism: an organism or community that the file does not name
16 reactions.
The model file names no subsystems; reactions are grouped by the subsystem or pathway that their identifiers have in BiGG, VMH, KEGG or MetaCyc, so a group may be only a fragment of its pathway.

1. ATP synthase (four protons for one ATP) (periplasm), EC 3.6.3.14
   3 ADP [cytosol] + 3 Phosphate [cytosol] + 14 H+ [periplasm] → 3 ATP [cytosol] + 11 H+ [cytosol] + 3 H2O [cytosol]

2. NAD(P)H dehydrogenase (plastoquinone-8 & 3 protons) (tilacoide)
   4 H+ [cytosol] + NADPH [cytosol] + Plastoquinone [thylakoid lumen] → NADP+ [cytosol] + 3 H+ [thylakoid lumen] + Plastoquinol [thylakoid lumen]

3. NAD transhydrogenase, EC 1.6.1.1, 1.6.1.2, 1.6.1.3
   NAD+ + NADPH → NADH + NADP+  (cytosol)

4. thioredoxin reductase (NADPH), EC 1.6.4.5, 1.8.1.9
   H+ + NADPH + Oxidized thioredoxin → NADP+ + Reduced thioredoxin  (cytosol)

5. NAD(P)H dehydrogenase (plastoquinone-8 & 3 protons) (tilacoide)
   4 H+ [cytosol] + NADH [cytosol] + Plastoquinone [thylakoid lumen] → NAD+ [cytosol] + 3 H+ [thylakoid lumen] + Plastoquinol [thylakoid lumen]

6. Succinate dehyrdogenase
   Ubiquinone-8 [cytosol] + FADH2 [extracellular space] ⇌ Ubiquinol-8 [cytosol] + FAD [cytosol]

7. ATP synthetase(u)
   3 ADP [cytosol] + 3 Phosphate [cytosol] + 14 H+ [thylakoid lumen] → 3 ATP [cytosol] + 11 H+ [cytosol] + 3 H2O [cytosol]

8. NADH dehydrogenase 2 (plastoquinone-8) (tilacoide)
   H+ [cytosol] + NADH [cytosol] + Plastoquinone [thylakoid lumen] → NAD+ [cytosol] + Plastoquinol [thylakoid lumen]

9. NADH dehydrogenase (ubiquinone-8 )
   H+ + NADH + Ubiquinone-8 → NAD+ + Ubiquinol-8  (cytosol)

10. NAD(P)H dehydrogenase (plastoquinone-8 & 3 protons) (periplasm)
   4 H+ [cytosol] + NADPH [cytosol] + Plastoquinone [periplasm] → NADP+ [cytosol] + 3 H+ [periplasm] + Plastoquinol [periplasm]

11. cytochrome b6/f complex periplasm
   2 H+ [cytosol] + Plastoquinol [periplasm] + 2 Ferricytochrome c6 [periplasm] → 4 H+ [periplasm] + Plastoquinone [periplasm] + 2 Ferrocytochrome c6 [periplasm]

12. cytochrome c oxidase, synechocystis (2 protons)
   4 H+ [cytosol] + 2 Ferrocytochrome c6 [periplasm] + 0.5 O2 [periplasm] → 2 H+ [periplasm] + 2 Ferricytochrome c6 [periplasm] + H2O [periplasm]

13. NAD(P)H dehydrogenase (plastoquinone-8 & 3 protons) (periplasm)
   4 H+ [cytosol] + NADH [cytosol] + Plastoquinone [periplasm] → NAD+ [cytosol] + 3 H+ [periplasm] + Plastoquinol [periplasm]

14. cytochrome oxidase bd (plastocianine-8_ 2 protons) (periplasm)
   Plastoquinol + 0.5 O2 → Plastoquinone + H2O  (periplasm)

15. cytochrome b6/f complex periplasm
   2 H+ [cytosol] + 2 Plastocyanin(Cu2+) [periplasm] + Plastoquinol [periplasm] → 4 H+ [periplasm] + 2 Plastocyanin(Cu+) [periplasm] + Plastoquinone [periplasm]

16. cytochrome c oxidase, synechocystis (2 protons periplasm)
   4 H+ [cytosol] + 2 Plastocyanin(Cu+) [periplasm] + 0.5 O2 [periplasm] → 2 H+ [periplasm] + 2 Plastocyanin(Cu2+) [periplasm] + H2O [periplasm]